P3_H7 (Mvgnu/glyclact): Transport, Inner Membrane (part 1 of 2)
Organism: an organism or community that the file does not name
233 reactions and 99 genes.
The model file names no subsystems; reactions are grouped by the subsystem or pathway that their identifiers have in BiGG, VMH, KEGG or MetaCyc, so a group may be only a fragment of its pathway.

reaction | equation | compartment | EC | gene rule | PMID
12DGR140tipp: 1,2 diacylglycerol transport via flipping (periplasm to cytoplasm, n-C14:0) | 1,2-Diacyl-sn-glycerol (ditetradecanoyl, n-C14:0) [periplasm] => 1,2-Diacyl-sn-glycerol (ditetradecanoyl, n-C14:0) [cytosol] | several | - | - | -
12DGR160tipp: 1,2 diacylglycerol transport via flipping (periplasm to cytoplasm, n-C16:0) | 1,2-Diacyl-sn-glycerol (dihexadecanoyl, n-C16:0) [periplasm] => 1,2-Diacyl-sn-glycerol (dihexadecanoyl, n-C16:0) [cytosol] | several | - | - | -
12DGR180tipp: 1,2 diacylglycerol transport via flipping (periplasm to cytoplasm, n-C18:0) | 1,2-Diacyl-sn-glycerol (dioctadecanoyl, n-C18:0) [periplasm] => 1,2-Diacyl-sn-glycerol (dioctadecanoyl, n-C18:0) [cytosol] | several | - | - | -
12DGR181tipp: 1,2 diacylglycerol transport via flipping (periplasm to cytoplasm, n-C18:1) | 1,2-Diacyl-sn-glycerol (dioctadec-11-enoyl, n-C18:1) [periplasm] => 1,2-Diacyl-sn-glycerol (dioctadec-11-enoyl, n-C18:1) [cytosol] | several | - | - | -
25DKGLCNt2rpp: 2 5 diketo D gluconate transport via proton symport  reversible  periplasm | 2,5-diketo-D-gluconate [periplasm] + H+ [periplasm] => 2,5-diketo-D-gluconate [cytosol] + H+ [cytosol] | several | - | - | -
2AGPA141tipp: 2-Acyl-sn-glycero-3-phosphatidate (n-C14:1) transporter via facilitated diffusion (periplasm) | 2-tetradec-7-enoyl-sn-glycerol 3-phosphate [periplasm] => 2-tetradec-7-enoyl-sn-glycerol 3-phosphate [cytosol] | several | - | - | -
2AGPA161tipp: 2-Acyl-sn-glycero-3-phosphatidate (n-C16:1) transporter via facilitated diffusion (periplasm) | 2-hexadec-9-enoyl-sn-glycerol 3-phosphate [periplasm] => 2-hexadec-9-enoyl-sn-glycerol 3-phosphate [cytosol] | several | - | - | -
2AGPE141tipp: 2-Acyl-sn-glycero-3-phosphoethanolamine (n-C14:1) transporter via facilitated diffusion (periplasm) | 2-Acyl-sn-glycero-3-phosphoethanolamine (n-C14:1) [periplasm] => 2-Acyl-sn-glycero-3-phosphoethanolamine (n-C14:1) [cytosol] | several | - | - | -
2AGPE161tipp: 2-Acyl-sn-glycero-3-phosphoethanolamine (n-C16:1) transporter via facilitated diffusion (periplasm) | 2-Acyl-sn-glycero-3-phosphoethanolamine (n-C16:1) [periplasm] => 2-Acyl-sn-glycero-3-phosphoethanolamine (n-C16:1) [cytosol] | several | - | - | -
2AGPG140tipp: 2-Acyl-sn-glycero-3-phosphoglycerol (n-C14:0) transporter via facilitated diffusion (periplasm) | 2-Acyl-sn-glycero-3-phosphoglycerol (n-C14:0) [periplasm] => 2-Acyl-sn-glycero-3-phosphoglycerol (n-C14:0) [cytosol] | several | - | - | -
2AGPG141tipp: 2-Acyl-sn-glycero-3-phosphoglycerol (n-C14:1) transporter via facilitated diffusion (periplasm) | 2-Acyl-sn-glycero-3-phosphoglycerol (n-C14:1) [periplasm] => 2-Acyl-sn-glycero-3-phosphoglycerol (n-C14:1) [cytosol] | several | - | - | -
2AGPG161tipp: 2-Acyl-sn-glycero-3-phosphoglycerol (n-C16:1) transporter via facilitated diffusion (periplasm) | 2-Acyl-sn-glycero-3-phosphoglycerol (n-C16:1) [periplasm] => 2-Acyl-sn-glycero-3-phosphoglycerol (n-C16:1) [cytosol] | several | - | - | -
2AGPG180tipp: 2-Acyl-sn-glycero-3-phosphoglycerol (n-C18:0) transporter via facilitated diffusion (periplasm) | 2-Acyl-sn-glycero-3-phosphoglycerol (n-C18:0) [periplasm] => 2-Acyl-sn-glycero-3-phosphoglycerol (n-C18:0) [cytosol] | several | - | - | -
2AGPG181tipp: 2-Acyl-sn-glycero-3-phosphoglycerol (n-C18:1) transporter via facilitated diffusion (periplasm) | 2-Acyl-sn-glycero-3-phosphoglycerol (n-C18:1) [periplasm] => 2-Acyl-sn-glycero-3-phosphoglycerol (n-C18:1) [cytosol] | several | - | - | -
2DHGLCNkt_tpp: 2 ketogluconate transporter | 2-Dehydro-D-gluconate [periplasm] + H+ [periplasm] => 2-Dehydro-D-gluconate [cytosol] + H+ [cytosol] | several | - | - | -
2OBUTt2ipp: 2-oxobutanoate transport out via proton symport (periplasm) | 2-Oxobutanoate [periplasm] + H+ [periplasm] => 2-Oxobutanoate [cytosol] + H+ [cytosol] | several | - | - | -
3MBt2pp: H+/Isovalerate symport (periplasm) | 3-Methylbutanoic acid [periplasm] + H+ [periplasm] => 3-Methylbutanoic acid [cytosol] + H+ [cytosol] | several | - | - | -
4HBZt3pp: 4-hydroxybenzoate transport out via antiporter | 4-Hydroxybenzoate [cytosol] + H+ [periplasm] => 4-Hydroxybenzoate [periplasm] + H+ [cytosol] | several | - | NDCMDGGI_01677 and NDCMDGGI_02924 | -
4OXPTNtpp: 4 Oxopentanoate transport via Na symport | 4 Oxopentanoate [periplasm] + Sodium [periplasm] => 4 Oxopentanoate [cytosol] + Sodium [cytosol] | several | - | - | -
ABUTt2pp: 4-aminobutyrate transport in via proton symport (periplasm) | 4-Aminobutanoate [periplasm] + H+ [periplasm] => 4-Aminobutanoate [cytosol] + H+ [cytosol] | several | - | NDCMDGGI_01810 | -
ACALDtpp: Acetaldehyde reversible transport (periplasm) | Acetaldehyde [periplasm] <=> Acetaldehyde [cytosol] | several | - | none (spontaneous) | -
ACGAptspp: N-Acetyl-D-glucosamine transport via PEP:Pyr PTS  (periplasm) | N-Acetyl-D-glucosamine [periplasm] + Phosphoenolpyruvate [cytosol] => N-Acetyl-D-glucosamine 6-phosphate [cytosol] + Pyruvate [cytosol] | several | - | NDCMDGGI_01593 | -
ACMANAptspp: N-acetyl-D-mannosamine transport via PTS  (periplasm) | N-Acetyl-D-mannosamine [periplasm] + Phosphoenolpyruvate [cytosol] => N-Acetyl-D-mannosamine 6-phosphate [cytosol] + Pyruvate [cytosol] | several | - | NDCMDGGI_01593 | -
ACNAMt2pp: N-acetylneuraminate proton symport (periplasm) | N-Acetylneuraminate [periplasm] + H+ [periplasm] => N-Acetylneuraminate [cytosol] + H+ [cytosol] | several | - | NDCMDGGI_00276 | -
ACSERtpp: O-Acetyl-L-serine export via facilitated transport | O-Acetyl-L-serine [cytosol] => O-Acetyl-L-serine [periplasm] | several | - | NDCMDGGI_00027 or NDCMDGGI_02095 | -
ACt2rpp: Acetate reversible transport via proton symport (periplasm) | Acetate [periplasm] + H+ [periplasm] => Acetate [cytosol] + H+ [cytosol] | several | - | - | -
ADEt2rpp: Adenine transport via proton symport (reversible) (periplasm) | Adenine [periplasm] + H+ [periplasm] => Adenine [cytosol] + H+ [cytosol] | several | - | NDCMDGGI_00981 | -
AEPabcpp: AEP transport via ABC system periplasm | 2-Aminoethylphosphonate [periplasm] + ATP [cytosol] + H2O [cytosol] => 2-Aminoethylphosphonate [cytosol] + ADP [cytosol] + H+ [cytosol] + Phosphate [cytosol] | several | - | NDCMDGGI_01746 or NDCMDGGI_01878 | -
ALAALAabcpp: D-alanyl-D-alanine (DalaDala) transport via ABC system (periplasm) | D-Alanyl-D-alanine [periplasm] + ATP [cytosol] + H2O [cytosol] => ADP [cytosol] + D-Alanyl-D-alanine [cytosol] + H+ [cytosol] + Phosphate [cytosol] | several | - | (NDCMDGGI_00025 and NDCMDGGI_01065) or (NDCMDGGI_00024 and NDCMDGGI_00025 and NDCMDGGI_01065) or (NDCMDGGI_00024 and NDCMDGGI_00026 and NDCMDGGI_01065) or (NDCMDGGI_00025 and NDCMDGGI_00026 and NDCMDGGI_00480) or (NDCMDGGI_00024 and NDCMDGGI_00025 and NDCMDGGI_01063 and NDCMDGGI_01065) or (NDCMDGGI_00024 and NDCMDGGI_00026 and NDCMDGGI_00480 and NDCMDGGI_01065) or (NDCMDGGI_00025 and NDCMDGGI_00026 and NDCMDGGI_01064 and NDCMDGGI_02625) or (NDCMDGGI_00025 and NDCMDGGI_01064 and NDCMDGGI_01067 and NDCMDGGI_02625) | -
ALLTNt2rpp: Allantoin transport in via proton symport (periplasm) | Allantoin [periplasm] + H+ [periplasm] => Allantoin [cytosol] + H+ [cytosol] | several | - | NDCMDGGI_01845 | -
ALLabcpp: D-allose transport via ABC system (periplasm) | D-Allose [periplasm] + ATP [cytosol] + H2O [cytosol] => ADP [cytosol] + D-Allose [cytosol] + H+ [cytosol] + Phosphate [cytosol] | several | - | NDCMDGGI_02768 | -
APCtpp: Ampicilin transport  periplasm | Ampicillin [periplasm] => Ampicillin [cytosol] | several | - | - | -
ARGabcpp: L-arginine transport via ABC system (periplasm) | L-Arginine [periplasm] + ATP [cytosol] + H2O [cytosol] => ADP [cytosol] + L-Arginine [cytosol] + H+ [cytosol] + Phosphate [cytosol] | several | 3.6.3.21 | NDCMDGGI_02161 or NDCMDGGI_02299 or (NDCMDGGI_00219 and NDCMDGGI_00220) or (NDCMDGGI_02161 and NDCMDGGI_02167) or (NDCMDGGI_02161 and NDCMDGGI_02163 and NDCMDGGI_02167) | -
ASCBptspp: L-ascorbate transport via PEP:Pyr PTS (periplasm) | L-Ascorbate [periplasm] + Phosphoenolpyruvate [cytosol] => L-ascorbate-6-phosphate [cytosol] + Pyruvate [cytosol] | several | - | NDCMDGGI_01593 | -
ASNt2rpp: L-asparagine reversible transport via proton symport (periplasm) | L-Asparagine [periplasm] + H+ [periplasm] => L-Asparagine [cytosol] + H+ [cytosol] | several | - | NDCMDGGI_01710 | -
ASO4rt2rpp: Arsenate reversible transport via symport (periplasm) | Arsenate [periplasm] + H+ [periplasm] => Arsenate [cytosol] + H+ [cytosol] | several | - | NDCMDGGI_01044 | -
ASPabcpp: L-aspartate transport via ABC system (periplasm) | L-Aspartate [periplasm] + ATP [cytosol] + H2O [cytosol] => ADP [cytosol] + L-Aspartate [cytosol] + H+ [cytosol] + Phosphate [cytosol] | several | 3.6.3.21 | NDCMDGGI_00454 | -
BALAt2pp: Beta-alanine transport in via proton symport (periplasm) | Beta-Alanine [periplasm] + H+ [periplasm] => Beta-Alanine [cytosol] + H+ [cytosol] | several | - | NDCMDGGI_01810 | -
BCT1_syn: Bicarbonate transport via ABC system (periplasm) | ATP [cytosol] + H2O [cytosol] + Bicarbonate [periplasm] => ADP [cytosol] + H+ [cytosol] + Bicarbonate [cytosol] + Phosphate [cytosol] | several | - | NDCMDGGI_01026 | -
BILIVERDtpp: Biliverdin transport via diffusion  periplasm to cytoplasm | Biliverdin cytosol [periplasm] <=> Biliverdin cytosol [cytosol] | several | - | - | -
BTOHt2rpp: Butanol transport via proton symport (periplasm) | Butanol [periplasm] + H+ [periplasm] => Butanol [cytosol] + H+ [cytosol] | several | - | - | -
BUTSO3abcpp: Butanesulfonate transport via ABC system (periplasm) | ATP [cytosol] + Butanesulfonate [periplasm] + H2O [cytosol] => ADP [cytosol] + Butanesulfonate [cytosol] + H+ [cytosol] + Phosphate [cytosol] | several | - | NDCMDGGI_01164 or NDCMDGGI_01165 or (NDCMDGGI_01151 and NDCMDGGI_01152) or (NDCMDGGI_01151 and NDCMDGGI_01153) or (NDCMDGGI_01151 and NDCMDGGI_01152 and NDCMDGGI_01153) or (NDCMDGGI_01151 and NDCMDGGI_01152 and NDCMDGGI_01851) | -
BZALCt2pp: Benzyl alcohol transport in via proton symport (periplasm) | Benzyl alcohol [periplasm] + H+ [periplasm] => Benzyl alcohol [cytosol] + H+ [cytosol] | several | - | - | -
BZALt2pp: Benzaldehyde transport in via proton symport (periplasm) | Benzaldehyde [periplasm] + H+ [periplasm] => Benzaldehyde [cytosol] + H+ [cytosol] | several | - | - | -
BZt1pp: Benzoate transport in via proton symport (periplasm) | Benzoate [periplasm] + H+ [periplasm] => Benzoate [cytosol] + H+ [cytosol] | several | - | NDCMDGGI_00006 | -
CGLYabcpp: L-Cysteinylglycine (Cys-Gly) transport via ABC system (periplasm) | ATP [cytosol] + Cys Gly [periplasm] + H2O [cytosol] => ADP [cytosol] + Cys Gly [cytosol] + H+ [cytosol] + Phosphate [cytosol] | several | - | (NDCMDGGI_00024 and NDCMDGGI_00026 and NDCMDGGI_01065) or (NDCMDGGI_00025 and NDCMDGGI_00026 and NDCMDGGI_00480) or (NDCMDGGI_00024 and NDCMDGGI_00026 and NDCMDGGI_00480 and NDCMDGGI_01065) or (NDCMDGGI_00025 and NDCMDGGI_00026 and NDCMDGGI_01064 and NDCMDGGI_02625) or (NDCMDGGI_00025 and NDCMDGGI_01064 and NDCMDGGI_01067 and NDCMDGGI_02625) | -
CHLabcpp: Choline transport via ABC system (periplasm) | ATP [cytosol] + Choline [periplasm] + H2O [cytosol] => ADP [cytosol] + Choline [cytosol] + H+ [cytosol] + Phosphate [cytosol] | several | - | NDCMDGGI_00753 | -
CHTBSptspp: Chitobiose transport via PEP:Pyr PTS (periplasm) | N,N'-diacetylchitobiose [periplasm] + Phosphoenolpyruvate [cytosol] => Diacetylchitobiose-6-phosphate [cytosol] + Pyruvate [cytosol] | several | - | NDCMDGGI_01593 | -
CITt_kt: Citrate proton symport periplasm | Citrate [periplasm] + H+ [periplasm] => Citrate [cytosol] + H+ [cytosol] | several | - | NDCMDGGI_01796 | -
CMt2ppi: Chloramphenicol transport via diffusion  periplasm to cytosol | Chloramphenicol [periplasm] => Chloramphenicol [cytosol] | several | - | - | -
CO2tpp: CO2 transporter via diffusion (periplasm) | CO2 [periplasm] <=> CO2 [cytosol] | several | - | none (spontaneous) | -
CONFRLtpp: Conyferyl alcohol transport via diffusion   periplasm | Coniferol [periplasm] <=> Coniferol [cytosol] | several | - | - | -
CRNt2rpp: L-carnitine outward transport (H+ antiport) | L-Carnitine [periplasm] + H+ [periplasm] => L-Carnitine [cytosol] + H+ [cytosol] | several | - | NDCMDGGI_00989 | -
CRO4abcpp: Chromate transport via ABC system (periplasm) | ATP [cytosol] + Chromate [periplasm] + H2O [cytosol] => ADP [cytosol] + Chromate [cytosol] + H+ [cytosol] + Phosphate [cytosol] | several | - | - | -
CRTNtpp: Cretinine transport via proton symport  reversible  periplasm | Creatinine [periplasm] + H+ [periplasm] => Creatinine [cytosol] + H+ [cytosol] | several | - | - | -
CTBTabcpp: Crotonobetaine transport via ABC system (periplasm) | ATP [cytosol] + Crotonobetaine [periplasm] + H2O [cytosol] => ADP [cytosol] + Crotonobetaine [cytosol] + H+ [cytosol] + Phosphate [cytosol] | several | - | - | -
CTBTt2rpp: Cronobetaine outward transport (H+ antiport) | Crotonobetaine [periplasm] + H+ [periplasm] <=> Crotonobetaine [cytosol] + H+ [cytosol] | several | - | NDCMDGGI_00989 | -
CUabcpp: Copper transport via ABC system (periplasm) | ATP [cytosol] + Copper [periplasm] + H2O [cytosol] => ADP [cytosol] + Copper [cytosol] + H+ [cytosol] + Phosphate [cytosol] | several | 3.6.3.4 | NDCMDGGI_00019 or NDCMDGGI_01746 | -
CYANt2pp: Cyanate transport via proton symport  periplasm | Hydrogen cyanide [periplasm] + H+ [periplasm] => Hydrogen cyanide [cytosol] + H+ [cytosol] | several | - | NDCMDGGI_02226 | -
DAPabcpp: M-diaminopimelic acid ABC transport (periplasm) | Meso-2,6-Diaminoheptanedioate [periplasm] + ATP [cytosol] + H2O [cytosol] => Meso-2,6-Diaminoheptanedioate [cytosol] + ADP [cytosol] + H+ [cytosol] + Phosphate [cytosol] | several | - | - | -
DRIBtpp: Deoxy D ribose transport via proton symport periplasm | Deoxyribose [periplasm] + H+ [periplasm] => Deoxyribose [cytosol] + H+ [cytosol] | several | - | NDCMDGGI_00453 | -
DTYRt2rpp: D tyrosine reversible transport via proton symport  periplasm | H+ [periplasm] + D Tyrosine [periplasm] => H+ [cytosol] + D Tyrosine [cytosol] | several | - | - | -
DXYLUDtpp: 1-deoxy-d-xyluose transport | 1-deoxy-D-xylulose [periplasm] + H+ [periplasm] => 1-deoxy-D-xylulose [cytosol] + H+ [cytosol] | several | - | - | -
ETHAt2pp: Ethanolamine transport in via proton symport | Ethanolamine [periplasm] + H+ [periplasm] => Ethanolamine [cytosol] + H+ [cytosol] | several | - | NDCMDGGI_01053 | -
ETHSO3abcpp: Ethanesulfonate transport via ABC system (periplasm) | ATP [cytosol] + Ethanesulfonate [periplasm] + H2O [cytosol] => ADP [cytosol] + Ethanesulfonate [cytosol] + H+ [cytosol] + Phosphate [cytosol] | several | - | NDCMDGGI_01165 or (NDCMDGGI_01151 and NDCMDGGI_01152) or (NDCMDGGI_01151 and NDCMDGGI_01153) or (NDCMDGGI_01151 and NDCMDGGI_01152 and NDCMDGGI_01153) or (NDCMDGGI_01151 and NDCMDGGI_01152 and NDCMDGGI_01851) | -
ETOHtrpp: Ethanol reversible transport via diffusion (periplasm) | Ethanol [periplasm] <=> Ethanol [cytosol] | several | - | none (spontaneous) | -
FACOAL40It2pp: Fatty-acid--CoA ligase (isobutanoate transport via vectoral Co-A coupling) | ATP [cytosol] + CoA [cytosol] + H+ [periplasm] + Isobutyrate [periplasm] => AMP [cytosol] + H+ [cytosol] + Isobutyryl-CoA [cytosol] + Diphosphate [cytosol] | several | - | - | -
FACOAL40t2pp: Fatty-acid--CoA ligase (butanoate transport via vectoral Co-A coupling) | ATP [cytosol] + Butyrate (n-C4:0) [periplasm] + CoA [cytosol] + H+ [periplasm] => AMP [cytosol] + Butanoyl-CoA [cytosol] + H+ [cytosol] + Diphosphate [cytosol] | several | - | - | -
FACOAL50t2pp: Fatty-acid--CoA ligase (pentanoate / valerate transport via vectoral Co-A coupling) | ATP [cytosol] + CoA [cytosol] + H+ [periplasm] + Pentanoate [periplasm] => AMP [cytosol] + H+ [cytosol] + Diphosphate [cytosol] + Pentanoyl-CoA [cytosol] | several | - | - | -
FADt: FAD transporter, periplasm | FAD [cytosol] => FAD [periplasm] | several | - | NDCMDGGI_00384 | -
FALDtpp: Formaldehyde transport via diffusion (periplasm) | Formaldehyde [periplasm] <=> Formaldehyde [cytosol] | several | - | none (spontaneous) | -
FE3Gabcpp: Iron (III) transport via ABC system (GTP) (periplasm) | Iron (Fe3+) [periplasm] + GTP [cytosol] + H2O [cytosol] => Iron (Fe3+) [cytosol] + GDP [cytosol] + H+ [cytosol] + Phosphate [cytosol] | several | - | NDCMDGGI_01337 | -
FEENTER2tpp: Enterochelin transport2 via ABC system periplasm | ATP [cytosol] + Enterochelin [cytosol] + H2O [cytosol] => ADP [cytosol] + Enterochelin [periplasm] + H+ [cytosol] + Phosphate [cytosol] | several | - | NDCMDGGI_01694 | -
FEENTERtpp: Enterochelin transport (secretion) | Enterochelin [cytosol] + H+ [periplasm] => Enterochelin [periplasm] + H+ [cytosol] | several | - | NDCMDGGI_02882 | -
FERtpp: Ferulate transport via diffusion   periplasm | Ferulate [periplasm] <=> Ferulate [cytosol] | several | - | - | -
FMNt: FMN transporter, periplasm | FMN C17H19N4O9P [cytosol] => FMN C17H19N4O9P [periplasm] | several | - | NDCMDGGI_00384 | -
FOAMtrpp: Formamide transport | Formamide [cytosol] <=> Formamide [periplasm] | several | - | - | -
FORtppi: Formate transport via diffusion (cytoplasm to periplasm) | Formate [cytosol] => Formate [periplasm] | several | - | - | -
FRUpts2pp: Fructose transport via PEP:Pyr PTS (f6p generating) (periplasm) | D-Fructose [periplasm] + Phosphoenolpyruvate [cytosol] => D-Fructose 6-phosphate [cytosol] + Pyruvate [cytosol] | several | - | NDCMDGGI_01593 | -
FRUptspp: D-fructose transport via PEP:Pyr PTS (periplasm) | D-Fructose [periplasm] + Phosphoenolpyruvate [cytosol] => D-Fructose 1-phosphate [cytosol] + Pyruvate [cytosol] | several | - | NDCMDGGI_01593 | -
FUCtpp: L-fucose transport via proton symport (periplasm) | L-Fucose [periplasm] + H+ [periplasm] => L-Fucose [cytosol] + H+ [cytosol] | several | - | NDCMDGGI_02724 | -
G3PCabcpp: Sn-glycerol-3-phosphocholine transport via ABC system (periplasm) | ATP [cytosol] + Sn-Glycero-3-phosphocholine [periplasm] + H2O [cytosol] => ADP [cytosol] + Sn-Glycero-3-phosphocholine [cytosol] + H+ [cytosol] + Phosphate [cytosol] | several | - | NDCMDGGI_01040 | -
G3PEabcpp: Sn-glycerol-3-phosphoethanolamine transport via ABC system (periplasm) | ATP [cytosol] + Sn-Glycero-3-phosphoethanolamine [periplasm] + H2O [cytosol] => ADP [cytosol] + Sn-Glycero-3-phosphoethanolamine [cytosol] + H+ [cytosol] + Phosphate [cytosol] | several | - | NDCMDGGI_01040 | -
G3PGabcpp: Sn-glycerol-3-phosphoglycerol transport via ABC system (periplasm) | ATP [cytosol] + Glycerophosphoglycerol [periplasm] + H2O [cytosol] => ADP [cytosol] + Glycerophosphoglycerol [cytosol] + H+ [cytosol] + Phosphate [cytosol] | several | - | NDCMDGGI_01040 | -
G3PIabcpp: Sn-glycerol-3-phosphoethanolamine transport via ABC system (periplasm) | ATP [cytosol] + Sn-Glycero-3-phospho-1-inositol [periplasm] + H2O [cytosol] => ADP [cytosol] + Sn-Glycero-3-phospho-1-inositol [cytosol] + H+ [cytosol] + Phosphate [cytosol] | several | - | NDCMDGGI_01040 | -
G3PSabcpp: Sn-glycerol-3-phosphoserine transport via ABC system (periplasm) | ATP [cytosol] + Glycerophosphoserine [periplasm] + H2O [cytosol] => ADP [cytosol] + Glycerophosphoserine [cytosol] + H+ [cytosol] + Phosphate [cytosol] | several | - | NDCMDGGI_01040 | -
GALCTt2rpp: D-galactarte transport via proton symport, reversible (periplasm) | D-Galactarate [periplasm] + H+ [periplasm] => D-Galactarate [cytosol] + H+ [cytosol] | several | - | NDCMDGGI_01178 | -
GALTptspp: Galactitol transport via PEP:Pyr PTS (periplasm) | Galactitol [periplasm] + Phosphoenolpyruvate [cytosol] => Galactitol 1-phosphate [cytosol] + Pyruvate [cytosol] | several | - | NDCMDGGI_01593 | -
GALURt2rpp: D-galacturonate transport via proton symport, reversible (periplasm) | D-Galacturonate [periplasm] + H+ [periplasm] => D-Galacturonate [cytosol] + H+ [cytosol] | several | - | - | -
GALabcpp: D-galactose transport via ABC system (periplasm) | ATP [cytosol] + D-Galactose [periplasm] + H2O [cytosol] => ADP [cytosol] + D-Galactose [cytosol] + H+ [cytosol] + Phosphate [cytosol] | several | 3.6.3.17 | NDCMDGGI_02768 | -
GALt2pp: D-galactose transport in via proton symport (periplasm) | D-Galactose [periplasm] + H+ [periplasm] => D-Galactose [cytosol] + H+ [cytosol] | several | - | NDCMDGGI_00091 | -
GAMptspp: D-glucosamine transport via PEP:Pyr PTS (periplasm) | D-Glucosamine [periplasm] + Phosphoenolpyruvate [cytosol] => D-Glucosamine 6-phosphate [cytosol] + Pyruvate [cytosol] | several | - | NDCMDGGI_01593 | -
GCALDtabcpp: Glycaldehyde transport via ABC system  periplasm | ATP [cytosol] + Glycolaldehyde [periplasm] + H2O [cytosol] => ADP [cytosol] + Glycolaldehyde [cytosol] + H+ [cytosol] + Phosphate [cytosol] | several | - | - | -
GLCNt2rpp: D-gluconate transport via proton symport, reversible (periplasm) | D-Gluconate [periplasm] + H+ [periplasm] => D-Gluconate [cytosol] + H+ [cytosol] | several | - | NDCMDGGI_01072 | -
GLCRt2rpp: D-glucarate transport via proton symport, reversible (periplasm) | D-Glucarate [periplasm] + H+ [periplasm] => D-Glucarate [cytosol] + H+ [cytosol] | several | - | NDCMDGGI_01178 | -
GLCabcpp: D-glucose transport via ABC system (periplasm) | ATP [cytosol] + D-Glucose [periplasm] + H2O [cytosol] => ADP [cytosol] + D-Glucose [cytosol] + H+ [cytosol] + Phosphate [cytosol] | several | 3.6.3.17 | NDCMDGGI_02768 | -
GLCptspp: D-glucose transport via PEP:Pyr PTS (periplasm) | D-Glucose [periplasm] + Phosphoenolpyruvate [cytosol] => D-Glucose 6-phosphate [cytosol] + Pyruvate [cytosol] | several | - | NDCMDGGI_01593 | -
GLCt2pp: D-glucose transport in via proton symport (periplasm) | D-Glucose [periplasm] + H+ [periplasm] => D-Glucose [cytosol] + H+ [cytosol] | several | - | NDCMDGGI_00091 | -
GLNabcpp: L-glutamine transport via ABC system (periplasm) | ATP [cytosol] + L-Glutamine [periplasm] + H2O [cytosol] => ADP [cytosol] + L-Glutamine [cytosol] + H+ [cytosol] + Phosphate [cytosol] | several | 3.6.3.21 | NDCMDGGI_02299 or (NDCMDGGI_00219 and NDCMDGGI_00220) | -
GLUabcpp: L-glutamate transport via ABC system (periplasm) | ATP [cytosol] + L-Glutamate [periplasm] + H2O [cytosol] => ADP [cytosol] + L-Glutamate [cytosol] + H+ [cytosol] + Phosphate [cytosol] | several | 3.6.3.21 | NDCMDGGI_00454 | -
GLYC3Pabcpp: Sn-Glycerol 3-phosphate transport via ABC system (periplasm) | ATP [cytosol] + Glycerol 3-phosphate [periplasm] + H2O [cytosol] => ADP [cytosol] + Glycerol 3-phosphate [cytosol] + H+ [cytosol] + Phosphate [cytosol] | several | 3.6.3.20 | NDCMDGGI_01040 | -
GLYCtpp: Glycerol transport via channel (periplasm) | Glycerol [cytosol] <=> Glycerol [periplasm] | several | - | NDCMDGGI_02089 (can also be spontaneous) | -
GUAt2pp: Guanine transport in via proton symport (periplasm) | Guanine [periplasm] + H+ [periplasm] => Guanine [cytosol] + H+ [cytosol] | several | - | NDCMDGGI_00981 | -
GUAtpp: Guanine transport via diffusion (periplasm) | Guanine [periplasm] <=> Guanine [cytosol] | several | - | - | -
H2Otpp: H2O transport via diffusion (periplasm) | H2O [periplasm] <=> H2O [cytosol] | several | - | none (spontaneous) | -
H2tpp: Hydrogen transport diffusion (periplasm) | Hydrogen [periplasm] <=> Hydrogen [cytosol] | several | - | none (spontaneous) | -
HISabcpp: L-histidine transport via ABC system (periplasm) | ATP [cytosol] + H2O [cytosol] + L-Histidine [periplasm] => ADP [cytosol] + H+ [cytosol] + L-Histidine [cytosol] + Phosphate [cytosol] | several | 3.6.3.21 | NDCMDGGI_02161 | -
HISt2rpp: L-histidine reversible transport via proton symport (periplasm) | H+ [periplasm] + L-Histidine [periplasm] => H+ [cytosol] + L-Histidine [cytosol] | several | - | NDCMDGGI_01556 or NDCMDGGI_01810 | -
HXANt2pp: Hypoxanthine transport in via proton symport (periplasm) | H+ [periplasm] + Hypoxanthine [periplasm] => H+ [cytosol] + Hypoxanthine [cytosol] | several | - | NDCMDGGI_00981 | -
HYXNtpp: Hypoxanthine transport (periplasm) | Hypoxanthine [periplasm] <=> Hypoxanthine [cytosol] | several | - | - | -
ICITt_kt: Isocitrate transport in via proton symport | H+ [periplasm] + Isocitrate [periplasm] => H+ [cytosol] + Isocitrate [cytosol] | several | - | NDCMDGGI_01796 | -
ILEt3pp: L-isoleucine transport out via proton antiport (periplasm) | H+ [periplasm] + L-Isoleucine [cytosol] => H+ [cytosol] + L-Isoleucine [periplasm] | several | - | - | -
INDOLEt2pp: Indole transport via proton symport, irreversible (periplasm) | H+ [periplasm] + Indole [periplasm] => H+ [cytosol] + Indole [cytosol] | several | - | NDCMDGGI_01718 or (NDCMDGGI_00761 and NDCMDGGI_01718) or (NDCMDGGI_01718 and NDCMDGGI_01719) or (NDCMDGGI_00761 and NDCMDGGI_01718 and NDCMDGGI_01719) | -
ISETACabcpp: Isethionate transport via ABC system (periplasm) | ATP [cytosol] + H2O [cytosol] + Isethionic acid [periplasm] => ADP [cytosol] + H+ [cytosol] + Isethionic acid [cytosol] + Phosphate [cytosol] | several | - | NDCMDGGI_01164 or NDCMDGGI_01165 or (NDCMDGGI_01151 and NDCMDGGI_01152) or (NDCMDGGI_01151 and NDCMDGGI_01153) or (NDCMDGGI_01151 and NDCMDGGI_01152 and NDCMDGGI_01153) or (NDCMDGGI_01151 and NDCMDGGI_01152 and NDCMDGGI_01851) | -
LALADGLUtpp: L-alanyl-D-glutamate transport in via proton symport (periplasm) | L-alanine-D-glutamate [periplasm] + H+ [periplasm] => L-alanine-D-glutamate [cytosol] + H+ [cytosol] | several | - | NDCMDGGI_00733 or NDCMDGGI_01888 | -
LALALGLUtpp: L-alanyl-L-glutamate transport in via proton symport (periplasm) | L-alanine-L-glutamate [periplasm] + H+ [periplasm] => L-alanine-L-glutamate [cytosol] + H+ [cytosol] | several | - | NDCMDGGI_00733 or NDCMDGGI_01888 | -
LCYSTabcpp: L-cysteate transport via ABC system (periplasm) | L-Cysteate [periplasm] + ATP [cytosol] + H2O [cytosol] => L-Cysteate [cytosol] + ADP [cytosol] + H+ [cytosol] + Phosphate [cytosol] | several | - | NDCMDGGI_01165 | -
MALTHXabcpp: Maltohexaose transport via ABC system (periplasm) | ATP [cytosol] + H2O [cytosol] + Maltohexaose [periplasm] => ADP [cytosol] + H+ [cytosol] + Maltohexaose [cytosol] + Phosphate [cytosol] | several | - | NDCMDGGI_01040 | -
MALTabcpp: Maltose transport via ABC system (periplasm) | ATP [cytosol] + H2O [cytosol] + Maltose [periplasm] => ADP [cytosol] + H+ [cytosol] + Maltose [cytosol] + Phosphate [cytosol] | several | 3.6.3.19 | NDCMDGGI_01040 | -
MALTptspp: Maltose transport via PEP:Pyr PTS (periplasm) | Maltose [periplasm] + Phosphoenolpyruvate [cytosol] => Maltose 6'-phosphate [cytosol] + Pyruvate [cytosol] | several | - | NDCMDGGI_01593 | -
MANGLYCptspp: 2-O-alpha-mannosyl-D-glycerate transport via PEP:Pyr PTS (periplasm) | 2(alpha-D-Mannosyl)-D-glycerate [periplasm] + Phosphoenolpyruvate [cytosol] => 2(alpha-D-Mannosyl-6-phosphate)-D-glycerate [cytosol] + Pyruvate [cytosol] | several | - | NDCMDGGI_01593 | -
MANptspp: D-mannose transport via PEP:Pyr PTS (periplasm) | D-Mannose [periplasm] + Phosphoenolpyruvate [cytosol] => D-Mannose 6-phosphate [cytosol] + Pyruvate [cytosol] | several | - | NDCMDGGI_01593 | -
MELIBt3ipp: Melibiose transport in via antiport (periplasm) | H+ [periplasm] + Melibiose [cytosol] => H+ [cytosol] + Melibiose [periplasm] | several | - | NDCMDGGI_00620 | -
MEOHtrpp: Methanol reversible transport via diffusion (periplasm) | Methanol [periplasm] <=> Methanol [cytosol] | several | - | none (spontaneous) | -